Transport, Outer Membrane in an organism or community that the file does not name
Subsystem of 1056 (emmaatlls/git_repository_emma), a genome-scale metabolic model of an organism or community that the file does not name. It holds 87 reactions and 17 genes.
The model file names no subsystems; reactions are grouped by the subsystem or pathway that their identifiers have in BiGG, VMH, KEGG or MetaCyc, so a group may be only a fragment of its pathway.

- 3-Methylbutanoic acid [extracellular space] <-> 3-Methylbutanoic acid [periplasm]. 3-methylbutanoic acid transport via diffusion (extracellular to periplasm), encoded by LGNGDG_02093 or LGNGDG_04692.
- 3,4-Dihydroxybenzoate [extracellular space] <-> 3,4-Dihydroxybenzoate [periplasm]. Protocatechuate outher membrane transport, encoded by LGNGDG_01115.
- 4-Hydroxybenzaldehyde [extracellular space] <-> 4-Hydroxybenzaldehyde [periplasm]. 4-hydroxybenzaldehyde transport via diffusion (extracellular to periplasm), encoded by LGNGDG_02093 or LGNGDG_04692.
- 4-Hydroxybenzoate [extracellular space] <-> 4-Hydroxybenzoate [periplasm]. 4-Hydroxybenzoate transport (extracellular), encoded by LGNGDG_02093 or LGNGDG_04692.
- Arsenate [extracellular space] <-> Arsenate [periplasm]. Arsenate transporter (extracellular to periplasm), encoded by LGNGDG_02093 or LGNGDG_04692.
- Benzoate [extracellular space] <-> Benzoate [periplasm]. Benzoate transport via diffusion (extracellular to periplasm), encoded by LGNGDG_02093 or LGNGDG_04692.
- Chloramphenicol [periplasm] + H+ [periplasm] -> Chloramphenicol [extracellular space] + H+ [cytosol]. Chloramphenicol transport via TolC system, encoded by (LGNGDG_00971 and LGNGDG_00972 and LGNGDG_00973) or (LGNGDG_01624 and LGNGDG_01625 and LGNGDG_01626) or (LGNGDG_01624 and LGNGDG_01625 and LGNGDG_03589).
- Copper [extracellular space] + H+ [periplasm] -> Copper [periplasm] + H+ [cytosol]. Cupper transport via ton system  extracellular, encoded by LGNGDG_05027 and LGNGDG_05028.
- Doxorubicin [periplasm] + H+ [periplasm] -> Doxorubicin [extracellular space] + H+ [cytosol]. Doxorubicin transport via TolC system, encoded by LGNGDG_01624 and LGNGDG_01625 and LGNGDG_03589.
- Fe(III)dicitrate [extracellular space] + H+ [periplasm] -> Fe(III)dicitrate [periplasm] + H+ [cytosol]. Ferric-dicitrate transport via ton system (extracellular), encoded by (LGNGDG_02079 and LGNGDG_02230 and LGNGDG_05027) or (LGNGDG_02079 and LGNGDG_05027 and LGNGDG_05028) or (LGNGDG_02230 and LGNGDG_04877 and LGNGDG_05027).
- Fe-enterobactin [extracellular space] + H+ [periplasm] -> Fe-enterobactin [periplasm] + H+ [cytosol]. Fe-enterobactin transport via ton system (extracellular), encoded by (LGNGDG_02230 and LGNGDG_05027) or (LGNGDG_01561 and LGNGDG_05027 and LGNGDG_05028).
- Fusidic acid [periplasm] + H+ [periplasm] -> Fusidic acid [extracellular space] + H+ [cytosol]. Fusidic acid transport via TolC system, encoded by LGNGDG_01624 and LGNGDG_01625 and LGNGDG_03589.
- Guanine [extracellular space] <-> Guanine [periplasm]. Guanine transport via diffusion (extracellular to periplasm), encoded by LGNGDG_02093 or LGNGDG_04692.
- L-Cysteate [extracellular space] <-> L-Cysteate [periplasm]. L-cysteate transport via ABC system  (extracellular to periplasm), encoded by LGNGDG_02093 or LGNGDG_04692.
- Oxalate [extracellular space] <-> Oxalate [periplasm]. Oxalate:Formate antiporter (extracellular to periplasm), encoded by LGNGDG_02093 or LGNGDG_04692.
- H+ [periplasm] + Protoheme [extracellular space] -> H+ [cytosol] + Protoheme [periplasm]. Heme ton dependend transport system  extracellular to periplasm, encoded by LGNGDG_00300 and LGNGDG_05027 and LGNGDG_05028.
- 1-Propanol [extracellular space] <-> 1-Propanol [periplasm]. Propanol transport via diffusion (extracellular to periplasm), encoded by LGNGDG_02093 or LGNGDG_04692.
- Pentanoate [extracellular space] <-> Pentanoate [periplasm]. Pentanoate transport via diffusion (extracellular to periplasm), encoded by LGNGDG_02093 or LGNGDG_04692.
- H+ [periplasm] + Salmochelin-S4-Fe-III [extracellular space] -> H+ [cytosol] + Salmochelin-S4-Fe-III [periplasm]. Salmochelin S4 Fe III transport via ton system extracellular, encoded by (LGNGDG_02230 and LGNGDG_05027) or (LGNGDG_01561 and LGNGDG_02230 and LGNGDG_05027).
- H+ [periplasm] + Siroheme [extracellular space] -> H+ [cytosol] + Siroheme [periplasm]. Siroheme ton dependend transport system  extracellular to periplasm, encoded by LGNGDG_00300 and LGNGDG_05027 and LGNGDG_05028.
- Toluene [extracellular space] <-> Toluene [periplasm]. Toluene  outer membrane porin transport, encoded by LGNGDG_02093 or LGNGDG_04692.
- H+ [periplasm] + Tetracycline [periplasm] -> H+ [cytosol] + Tetracycline [extracellular space]. Tetracycline transport via TolC system, encoded by (LGNGDG_00971 and LGNGDG_00972 and LGNGDG_00973) or (LGNGDG_01624 and LGNGDG_01625 and LGNGDG_01626) or (LGNGDG_01624 and LGNGDG_01625 and LGNGDG_03589).
- Novobiocin [extracellular space] <-> Novobiocin [periplasm]. Novobiocin transport via diffusion (extracellular to periplasm), spontaneous (no gene).
- H+ [periplasm] + Novobiocin [periplasm] -> H+ [cytosol] + Novobiocin [extracellular space]. Novobiocin transport via TolC system, encoded by LGNGDG_01624 and LGNGDG_01625 and LGNGDG_03589.
Boundary reactions, extracellular space, both ways: 2,5-diketo-D-gluconate; 3,4-Dihydroxy-trans-cinnamate; 3-Oxoadipate; 4 Hydroxypentanoate; 4 Oxopentanoate; Adenosine; L alaninylhistidine; L alaninylleucine; L alaninylthreonine; L alaninyltryptophan; Ampicillin; Beta alanylL alanine; Beta alanyl beta alanine; Beta alanylL glycine; Beta alanylL leucine; Beta Alaninamide; L-Carnosine; Creatine cytosol; D Leucine; N,N-Dimethylglycine; D-Ornithine; D Tyrosine; D Valine; Ferulate; Gallic acid; L glycinylglutamine; L glycinylglutamate; Glycylglycine; L Glycinylmethionine; Glycylphenylalanine; L glycinylserine; Bicarbonate; L histidinylglycine; L histidinylhistidine; Inosine; Leucylleucine; M-Xylene; Phenylethyl alcohol; Pentanesulfonate; P-methyltoluene.
Boundary reactions, periplasm, both ways: 3 Hydroxy 4 acetylthiobutanoic acid; Indole 3 acetate; 3 Hydroxy 4Z decenic acid; 3 hydroxyheptanoic acid; 3 Hydroxy 10 phenyldecanoic acid; 3 Hydroxyphenylbutanoic acid; 3 Hydroxy 7 phenylheptanoic acid; 3 Hydroxy 8 phenyloctanoic acid; 3 Hydroxy 9 phenylnonanoic acid; 3 Hydroxy 6acetylthiohexanoic acid.
Boundary reactions, extracellular space, leaves the system: Heptanoate; Linoleic acid (all cis C18:2) n-6; Maltohexaose; Maltose; Nonanoate; 10 Phenyldecanoic acid; 7 Phenylheptanoic acid; 6 Phenylhexanoic acid; 9 Phenylnonanoic acid; 8 Phenyloctanoic acid; 5 phenylvaleric acid; Petroselaidic acid; 2 4 6 Trinitrotoluene.

Genes: LGNGDG_02093, LGNGDG_04692, LGNGDG_01115, LGNGDG_00971, LGNGDG_00972, LGNGDG_00973, LGNGDG_01624, LGNGDG_01625, LGNGDG_01626, LGNGDG_03589, LGNGDG_05027, LGNGDG_05028, LGNGDG_02079, LGNGDG_02230, LGNGDG_04877, LGNGDG_01561, LGNGDG_00300